modelKMX_COL (edkerk/pcSecYeastSpecies): Transport (part 16 of 111)
Organism: an organism or community that the file does not name
21465 reactions and 269 genes.
The model file names no subsystems; reactions are grouped by the subsystem or pathway that their identifiers have in BiGG, VMH, KEGG or MetaCyc, so a group may be only a fragment of its pathway.

1723. KLMA_80122_GPI_G6_OG_EROG_Pmt2p_Pmt5p_Pmt1p_Pmt6p_Pmt4p_Pmt3p_complex ER O-glycosylation (KLMA_80122_OG_EROG_sec_Pmt2p_Pmt5p_Pmt1p_Pmt6p_Pmt4p_Pmt3p_complex)
   dolichyl D-mannosyl phosphate [endoplasmic reticulum] + KLMA_80122_GPI_G6 [endoplasmic reticulum] => dolichyl phosphate[endoplasmic reticulum] + KLMA_80122_GPI_G6_OG_M1 [endoplasmic reticulum]

1724. KLMA_80122_GPI_G6_OG_M1_ERNG_NG_OSTC_complex ER N-glycosylation (KLMA_80122_ERNG_NG_sec_OSTC_complex)
   Glucose(3)Mannose(9)GlucoseNAc(2)-PP-dolichol [endoplasmic reticulum] + KLMA_80122_GPI_G6_OG_M1 [endoplasmic reticulum] => dolichyl phosphate[endoplasmic reticulum] + KLMA_80122_GPI_G6_OG_M1_G3M9 [endoplasmic reticulum]

1725. KLMA_80122_GPI_G6_OG_M1_ERNG_FLI_NG_Cwh41p_complex ER Glycan trimming I (KLMA_80122_ERNG_FLI_NG_sec_Cwh41p_complex)
   H2O[endoplasmic reticulum] + KLMA_80122_GPI_G6_OG_M1_G3M9 [endoplasmic reticulum] => D-glucose[endoplasmic reticulum] + KLMA_80122_GPI_G6_OG_M1_G2M9 [endoplasmic reticulum]

1726. KLMA_80122_GPI_G6_OG_M1_ERNG_FLII_NG_Rot2p_complex ER Glycan trimming II (KLMA_80122_ERNG_FLII_NG_sec_Rot2p_complex)
   H2O[endoplasmic reticulum] + KLMA_80122_GPI_G6_OG_M1_G2M9 [endoplasmic reticulum] => D-glucose[endoplasmic reticulum] + KLMA_80122_GPI_G6_OG_M1_G1M9 [endoplasmic reticulum]

1727. KLMA_80122_GPI_G6_OG_M1_ERNG_FLIII_NG_Rot2p_complex ER Glycan trimming III (KLMA_80122_ERNG_FLIII_NG_sec_Rot2p_complex)
   H2O[endoplasmic reticulum] + KLMA_80122_GPI_G6_OG_M1_G1M9 [endoplasmic reticulum] => D-glucose[endoplasmic reticulum] + KLMA_80122_GPI_G6_OG_M1_M9 [endoplasmic reticulum]

1728. KLMA_80122_GPI_G6_OG_M1_ERNG_FLIV_NG_Mns1p_complex ER demanosylation I (KLMA_80122_ERNG_FLIV_NG_sec_Mns1p_complex)
   H2O[endoplasmic reticulum] + KLMA_80122_GPI_G6_OG_M1_M9 [endoplasmic reticulum] => D-mannose [endoplasmic reticulum] + KLMA_80122_GPI_G6_OG_M1_M8 [endoplasmic reticulum]

1729. KLMA_80122_GPI_G6_OG_M1_M8_COPII_GPI_ERGL1C_sec_Sec12p_Sar1p_Sec23p_Sec24p_Emp24p_Erp1p_Erp2p_Erv25p_Bos1p_Bet1p_complex Pre budding complex forming for GPI-anchored proteins (KLMA_80122_COPII_GPI_ERGL1C_sec_Sec12p_Sar1p_Sec23p_Sec24p_Emp24p_Erp1p_Erp2p_Erv25p_Bos1p_Bet1p_complex)
   H2O[endoplasmic reticulum] + GTP [endoplasmic reticulum] + KLMA_80122_GPI_G6_OG_M1_M8 [endoplasmic reticulum] => H+[endoplasmic reticulum] + GDP [endoplasmic reticulum] + phosphate [endoplasmic reticulum] + KLMA_80122_GPI_G6_OG_M1_M8_GPI_G1_COP [endoplasmic reticulum]

1730. KLMA_80122_GPI_G6_OG_M1_M8_COPII_GPI_ERGLB_Sec13p_Sec31p_Sec16p_Sed4p_Sec5p_Sec17p COPII formation (KLMA_80122_COPII_ERGL_sec_Sec13p_Sec31p_Sec16p_Sed4p_Sec5p_Sec17p_complex)
   KLMA_80122_GPI_G6_OG_M1_M8_GPI_G1_COP [endoplasmic reticulum] => KLMA 80122 GPI G6 OG M1 M8 GPI G2 COP [cytoplasm]

1731. KLMA_80122_GPI_G6_OG_M1_M8_COPII_GPI_ERGLB_Ypt1p_Uso1p_bug1p_Bet3p_Bet5p_Trs20p_Trs23p_Trs31p_Trs33p COPII fusion (KLMA_80122_COPII_ERGL_sec_Ypt1p_Uso1p_bug1p_Bet3p_Bet5p_Trs20p_Trs23p_Trs31p_Trs33p_complex)
   H2O [cytoplasm] + GTP [cytoplasm] + KLMA 80122 GPI G6 OG M1 M8 GPI G2 COP [cytoplasm] => H+ [cytoplasm] + phosphate [cytoplasm] + GDP [cytoplasm] + KLMA 80122 GPI G6 OG M1 M8[Golgi] [Golgi]

1732. KLMA 80122 GPI G6 OG M1 M9 ERAD misfold sec Kar2p complex (KLMA_80122_misfold_ERAD_sec_Kar2p_complex)
   10 H2O[endoplasmic reticulum] + 10 ATP [endoplasmic reticulum] + KLMA_80122_GPI_G6_OG_M1_M9 [endoplasmic reticulum] => 10 H+[endoplasmic reticulum] + 10 phosphate [endoplasmic reticulum] + 10 ADP [endoplasmic reticulum] + KLMA_80122_GPI_G6_OG_M1_M9_misf [endoplasmic reticulum]

1733. KLMA 30412 ERAD misfold sec Kar2p complex (KLMA_30412_misfold_ERAD_sec_Kar2p_complex)
   7 H2O[endoplasmic reticulum] + 7 ATP [endoplasmic reticulum] + KLMA_30412 [endoplasmic reticulum] => 7 H+[endoplasmic reticulum] + 7 phosphate [endoplasmic reticulum] + 7 ADP [endoplasmic reticulum] + KLMA_30412_misf [endoplasmic reticulum]

1734. KLMA 30412 cycle accumulation sec acc kar2p complex (KLMA_30412_cycle_accumulation_sec_acc_Kar2p_complex)
   70 H2O[endoplasmic reticulum] + 70 ATP [endoplasmic reticulum] + KLMA_30412_misf2 [endoplasmic reticulum] => 70 H+[endoplasmic reticulum] + 70 phosphate [endoplasmic reticulum] + 70 ADP [endoplasmic reticulum] + KLMA_30412_misfolding_acc [endoplasmic reticulum]

1735. KLMA_30412_COPII_TransM_ERGL1B_sec_Sec12p_Sar1p_Sec23p_Sec24p_Bet1p_Bos1p_complex Pre budding complex forming for soluble proteins (KLMA_30412_COPII_TransM_ERGL1B_sec_Sec12p_Sar1p_Sec23p_Sec24p_Bet1p_Bos1p_complex)
   H2O[endoplasmic reticulum] + GTP [endoplasmic reticulum] + KLMA_30412 [endoplasmic reticulum] => H+[endoplasmic reticulum] + GDP [endoplasmic reticulum] + phosphate [endoplasmic reticulum] + KLMA_30412_COP_coated [endoplasmic reticulum]

1736. KLMA_30412_COPII_common_ERGLA_Sec12p_Sar1p_Sec23p_Sec24p_Erv29p COPII formation (KLMA_30412_COPII_ERGL_sec_Sec13p_Sec31p_Sec16p_Sed4p_Sec5p_Sec17p_complex)
   KLMA_30412_COP_coated [endoplasmic reticulum] => KLMA 30412 COP coated [cytoplasm]

1737. KLMA_30412_COPII_common_ERGLA_Ypt1p_Uso1p_bug1p_Bet3p_Bet5p_Trs20p_Trs23p_Trs31p_Trs33p COPII fusion (KLMA_30412_COPII_ERGL_sec_Ypt1p_Uso1p_bug1p_Bet3p_Bet5p_Trs20p_Trs23p_Trs31p_Trs33p_complex)
   H2O [cytoplasm] + GTP [cytoplasm] + KLMA 30412 COP coated [cytoplasm] => H+ [cytoplasm] + phosphate [cytoplasm] + GDP [cytoplasm] + KLMA_30412[Golgi] [Golgi]

1738. KLMA 30418 ERAD misfold sec Kar2p complex (KLMA_30418_misfold_ERAD_sec_Kar2p_complex)
   13 H2O[endoplasmic reticulum] + 13 ATP [endoplasmic reticulum] + KLMA_30418 [endoplasmic reticulum] => 13 H+[endoplasmic reticulum] + 13 phosphate [endoplasmic reticulum] + 13 ADP [endoplasmic reticulum] + KLMA_30418_misf [endoplasmic reticulum]

1739. KLMA 30418 cycle accumulation sec acc kar2p complex (KLMA_30418_cycle_accumulation_sec_acc_Kar2p_complex)
   130 H2O[endoplasmic reticulum] + 130 ATP [endoplasmic reticulum] + KLMA_30418_misf2 [endoplasmic reticulum] => 130 H+[endoplasmic reticulum] + 130 phosphate [endoplasmic reticulum] + 130 ADP [endoplasmic reticulum] + KLMA_30418_misfolding_acc [endoplasmic reticulum]

1740. KLMA_30418_COPII_TransM_ERGL1B_sec_Sec12p_Sar1p_Sec23p_Sec24p_Bet1p_Bos1p_complex Pre budding complex forming for soluble proteins (KLMA_30418_COPII_TransM_ERGL1B_sec_Sec12p_Sar1p_Sec23p_Sec24p_Bet1p_Bos1p_complex)
   H2O[endoplasmic reticulum] + GTP [endoplasmic reticulum] + KLMA_30418 [endoplasmic reticulum] => H+[endoplasmic reticulum] + GDP [endoplasmic reticulum] + phosphate [endoplasmic reticulum] + KLMA_30418_COP_coated [endoplasmic reticulum]

1741. KLMA_30418_COPII_common_ERGLA_Sec12p_Sar1p_Sec23p_Sec24p_Erv29p COPII formation (KLMA_30418_COPII_ERGL_sec_Sec13p_Sec31p_Sec16p_Sed4p_Sec5p_Sec17p_complex)
   KLMA_30418_COP_coated [endoplasmic reticulum] => KLMA 30418 COP coated [cytoplasm]

1742. KLMA_30418_COPII_common_ERGLA_Ypt1p_Uso1p_bug1p_Bet3p_Bet5p_Trs20p_Trs23p_Trs31p_Trs33p COPII fusion (KLMA_30418_COPII_ERGL_sec_Ypt1p_Uso1p_bug1p_Bet3p_Bet5p_Trs20p_Trs23p_Trs31p_Trs33p_complex)
   H2O [cytoplasm] + GTP [cytoplasm] + KLMA 30418 COP coated [cytoplasm] => H+ [cytoplasm] + phosphate [cytoplasm] + GDP [cytoplasm] + KLMA_30418[Golgi] [Golgi]

1743. KLMA 30421 ERAD misfold sec Kar2p complex (KLMA_30421_misfold_ERAD_sec_Kar2p_complex)
   16 H2O[endoplasmic reticulum] + 16 ATP [endoplasmic reticulum] + KLMA_30421 [endoplasmic reticulum] => 16 H+[endoplasmic reticulum] + 16 phosphate [endoplasmic reticulum] + 16 ADP [endoplasmic reticulum] + KLMA_30421_misf [endoplasmic reticulum]

1744. KLMA 30421 cycle accumulation sec acc kar2p complex (KLMA_30421_cycle_accumulation_sec_acc_Kar2p_complex)
   160 H2O[endoplasmic reticulum] + 160 ATP [endoplasmic reticulum] + KLMA_30421_misf2 [endoplasmic reticulum] => 160 H+[endoplasmic reticulum] + 160 phosphate [endoplasmic reticulum] + 160 ADP [endoplasmic reticulum] + KLMA_30421_misfolding_acc [endoplasmic reticulum]

1745. KLMA_30421_COPII_TransM_ERGL1B_sec_Sec12p_Sar1p_Sec23p_Sec24p_Bet1p_Bos1p_complex Pre budding complex forming for soluble proteins (KLMA_30421_COPII_TransM_ERGL1B_sec_Sec12p_Sar1p_Sec23p_Sec24p_Bet1p_Bos1p_complex)
   H2O[endoplasmic reticulum] + GTP [endoplasmic reticulum] + KLMA_30421 [endoplasmic reticulum] => H+[endoplasmic reticulum] + GDP [endoplasmic reticulum] + phosphate [endoplasmic reticulum] + KLMA_30421_COP_coated [endoplasmic reticulum]

1746. KLMA_30421_COPII_common_ERGLA_Sec12p_Sar1p_Sec23p_Sec24p_Erv29p COPII formation (KLMA_30421_COPII_ERGL_sec_Sec13p_Sec31p_Sec16p_Sed4p_Sec5p_Sec17p_complex)
   KLMA_30421_COP_coated [endoplasmic reticulum] => KLMA 30421 COP coated [cytoplasm]

1747. KLMA_30421_COPII_common_ERGLA_Ypt1p_Uso1p_bug1p_Bet3p_Bet5p_Trs20p_Trs23p_Trs31p_Trs33p COPII fusion (KLMA_30421_COPII_ERGL_sec_Ypt1p_Uso1p_bug1p_Bet3p_Bet5p_Trs20p_Trs23p_Trs31p_Trs33p_complex)
   H2O [cytoplasm] + GTP [cytoplasm] + KLMA 30421 COP coated [cytoplasm] => H+ [cytoplasm] + phosphate [cytoplasm] + GDP [cytoplasm] + KLMA_30421[Golgi] [Golgi]

1748. KLMA 30426 ERAD misfold sec Kar2p complex (KLMA_30426_misfold_ERAD_sec_Kar2p_complex)
   14 H2O[endoplasmic reticulum] + 14 ATP [endoplasmic reticulum] + KLMA_30426 [endoplasmic reticulum] => 14 H+[endoplasmic reticulum] + 14 phosphate [endoplasmic reticulum] + 14 ADP [endoplasmic reticulum] + KLMA_30426_misf [endoplasmic reticulum]

1749. KLMA 30426 cycle accumulation sec acc kar2p complex (KLMA_30426_cycle_accumulation_sec_acc_Kar2p_complex)
   140 H2O[endoplasmic reticulum] + 140 ATP [endoplasmic reticulum] + KLMA_30426_misf2 [endoplasmic reticulum] => 140 H+[endoplasmic reticulum] + 140 phosphate [endoplasmic reticulum] + 140 ADP [endoplasmic reticulum] + KLMA_30426_misfolding_acc [endoplasmic reticulum]

1750. KLMA_30426_COPII_TransM_ERGL1B_sec_Sec12p_Sar1p_Sec23p_Sec24p_Bet1p_Bos1p_complex Pre budding complex forming for soluble proteins (KLMA_30426_COPII_TransM_ERGL1B_sec_Sec12p_Sar1p_Sec23p_Sec24p_Bet1p_Bos1p_complex)
   H2O[endoplasmic reticulum] + GTP [endoplasmic reticulum] + KLMA_30426 [endoplasmic reticulum] => H+[endoplasmic reticulum] + GDP [endoplasmic reticulum] + phosphate [endoplasmic reticulum] + KLMA_30426_COP_coated [endoplasmic reticulum]

1751. KLMA_30426_COPII_common_ERGLA_Sec12p_Sar1p_Sec23p_Sec24p_Erv29p COPII formation (KLMA_30426_COPII_ERGL_sec_Sec13p_Sec31p_Sec16p_Sed4p_Sec5p_Sec17p_complex)
   KLMA_30426_COP_coated [endoplasmic reticulum] => KLMA 30426 COP coated [cytoplasm]

1752. KLMA_30426_COPII_common_ERGLA_Ypt1p_Uso1p_bug1p_Bet3p_Bet5p_Trs20p_Trs23p_Trs31p_Trs33p COPII fusion (KLMA_30426_COPII_ERGL_sec_Ypt1p_Uso1p_bug1p_Bet3p_Bet5p_Trs20p_Trs23p_Trs31p_Trs33p_complex)
   H2O [cytoplasm] + GTP [cytoplasm] + KLMA 30426 COP coated [cytoplasm] => H+ [cytoplasm] + phosphate [cytoplasm] + GDP [cytoplasm] + KLMA_30426[Golgi] [Golgi]

1753. KLMA_30430_ERNG_FLI_NG_Cwh41p_complex ER Glycan trimming I (KLMA_30430_ERNG_FLI_NG_sec_Cwh41p_complex)
   H2O[endoplasmic reticulum] + KLMA_30430_G3M9 [endoplasmic reticulum] => D-glucose[endoplasmic reticulum] + KLMA_30430_G2M9 [endoplasmic reticulum]

1754. KLMA_30430_ERNG_FLII_NG_Rot2p_complex ER Glycan trimming II (KLMA_30430_ERNG_FLII_NG_sec_Rot2p_complex)
   H2O[endoplasmic reticulum] + KLMA_30430_G2M9 [endoplasmic reticulum] => D-glucose[endoplasmic reticulum] + KLMA_30430_G1M9 [endoplasmic reticulum]

1755. KLMA_30430_ERNG_FLIII_NG_Rot2p_complex ER Glycan trimming III (KLMA_30430_ERNG_FLIII_NG_sec_Rot2p_complex)
   H2O[endoplasmic reticulum] + KLMA_30430_G1M9 [endoplasmic reticulum] => D-glucose[endoplasmic reticulum] + KLMA_30430_M9 [endoplasmic reticulum]

1756. KLMA_30430_ERNG_FLIV_NG_Mns1p_complex ER demanosylation I (KLMA_30430_ERNG_FLIV_NG_sec_Mns1p_complex)
   H2O[endoplasmic reticulum] + KLMA_30430_M9 [endoplasmic reticulum] => D-mannose [endoplasmic reticulum] + KLMA_30430_M8 [endoplasmic reticulum]

1757. KLMA_30430_M8_COPII_TransM_ERGL1B_sec_Sec12p_Sar1p_Sec23p_Sec24p_Bet1p_Bos1p_complex Pre budding complex forming for soluble proteins (KLMA_30430_COPII_TransM_ERGL1B_sec_Sec12p_Sar1p_Sec23p_Sec24p_Bet1p_Bos1p_complex)
   H2O[endoplasmic reticulum] + GTP [endoplasmic reticulum] + KLMA_30430_M8 [endoplasmic reticulum] => H+[endoplasmic reticulum] + GDP [endoplasmic reticulum] + phosphate [endoplasmic reticulum] + KLMA_30430_M8_COP_coated [endoplasmic reticulum]

1758. KLMA_30430_M8_COPII_common_ERGLA_Sec12p_Sar1p_Sec23p_Sec24p_Erv29p COPII formation (KLMA_30430_COPII_ERGL_sec_Sec13p_Sec31p_Sec16p_Sed4p_Sec5p_Sec17p_complex)
   KLMA_30430_M8_COP_coated [endoplasmic reticulum] => KLMA 30430 M8 COP coated [cytoplasm]

1759. KLMA_30430_M8_COPII_common_ERGLA_Ypt1p_Uso1p_bug1p_Bet3p_Bet5p_Trs20p_Trs23p_Trs31p_Trs33p COPII fusion (KLMA_30430_COPII_ERGL_sec_Ypt1p_Uso1p_bug1p_Bet3p_Bet5p_Trs20p_Trs23p_Trs31p_Trs33p_complex)
   H2O [cytoplasm] + GTP [cytoplasm] + KLMA 30430 M8 COP coated [cytoplasm] => H+ [cytoplasm] + phosphate [cytoplasm] + GDP [cytoplasm] + KLMA 30430 M8[Golgi] [Golgi]

1760. KLMA 30430 M9 ERAD misfold sec Kar2p complex (KLMA_30430_misfold_ERAD_sec_Kar2p_complex)
   8 H2O[endoplasmic reticulum] + 8 ATP [endoplasmic reticulum] + KLMA_30430_M9 [endoplasmic reticulum] => 8 H+[endoplasmic reticulum] + 8 phosphate [endoplasmic reticulum] + 8 ADP [endoplasmic reticulum] + KLMA_30430_M9_misf [endoplasmic reticulum]

1761. KLMA_30430_M9_ER demanosylation_s_ERAD3A_sec_Mns1p_complex (KLMA_30430_ERAD3A_sec_Mns1p_complex)
   H2O[endoplasmic reticulum] + KLMA_30430_M9_misf_G1 [endoplasmic reticulum] => D-mannose [endoplasmic reticulum] + KLMA_30430_M9_misf_G2 [endoplasmic reticulum]

1762. KLMA_30430_M9_ERNG_FL_NG_Htm1p_Pdi1P complex ER demanosylation (KLMA_30430_ERAD4A_sec_Mnl1p_Pdi1p_complex)
   H2O[endoplasmic reticulum] + KLMA_30430_M9_misf_G2 [endoplasmic reticulum] => D-mannose [endoplasmic reticulum] + KLMA_30430_M9_misf_G3 [endoplasmic reticulum]

1763. KLMA 30430 M9 cycle accumulation sec acc kar2p complex (KLMA_30430_cycle_accumulation_sec_acc_Kar2p_complex)
   80 H2O[endoplasmic reticulum] + 80 ATP [endoplasmic reticulum] + KLMA_30430_M9_misf2 [endoplasmic reticulum] => 80 H+[endoplasmic reticulum] + 80 phosphate [endoplasmic reticulum] + 80 ADP [endoplasmic reticulum] + KLMA_30430_M9_misfolding_acc [endoplasmic reticulum]

1764. KLMA 30456 OG M1 ERAD misfold sec Kar2p complex (KLMA_30456_misfold_ERAD_sec_Kar2p_complex)
   17 H2O[endoplasmic reticulum] + 17 ATP [endoplasmic reticulum] + KLMA_30456_OG_M1 [endoplasmic reticulum] => 17 H+[endoplasmic reticulum] + 17 phosphate [endoplasmic reticulum] + 17 ADP [endoplasmic reticulum] + KLMA_30456_OG_M1_misf [endoplasmic reticulum]

1765. KLMA 30456 OG M1 cycle accumulation sec acc kar2p complex (KLMA_30456_cycle_accumulation_sec_acc_Kar2p_complex)
   170 H2O[endoplasmic reticulum] + 170 ATP [endoplasmic reticulum] + KLMA_30456_OG_M1_misf2 [endoplasmic reticulum] => 170 H+[endoplasmic reticulum] + 170 phosphate [endoplasmic reticulum] + 170 ADP [endoplasmic reticulum] + KLMA_30456_OG_M1_misfolding_acc [endoplasmic reticulum]

1766. KLMA_30456_OG_M1_COPII_TransM_ERGL1B_sec_Sec12p_Sar1p_Sec23p_Sec24p_Bet1p_Bos1p_complex Pre budding complex forming for soluble proteins (KLMA_30456_COPII_TransM_ERGL1B_sec_Sec12p_Sar1p_Sec23p_Sec24p_Bet1p_Bos1p_complex)
   H2O[endoplasmic reticulum] + GTP [endoplasmic reticulum] + KLMA_30456_OG_M1 [endoplasmic reticulum] => H+[endoplasmic reticulum] + GDP [endoplasmic reticulum] + phosphate [endoplasmic reticulum] + KLMA_30456_OG_M1_COP_coated [endoplasmic reticulum]

1767. KLMA_30456_OG_M1_COPII_common_ERGLA_Sec12p_Sar1p_Sec23p_Sec24p_Erv29p COPII formation (KLMA_30456_COPII_ERGL_sec_Sec13p_Sec31p_Sec16p_Sed4p_Sec5p_Sec17p_complex)
   KLMA_30456_OG_M1_COP_coated [endoplasmic reticulum] => KLMA 30456 OG M1 COP coated [cytoplasm]

1768. KLMA_30456_OG_M1_COPII_common_ERGLA_Ypt1p_Uso1p_bug1p_Bet3p_Bet5p_Trs20p_Trs23p_Trs31p_Trs33p COPII fusion (KLMA_30456_COPII_ERGL_sec_Ypt1p_Uso1p_bug1p_Bet3p_Bet5p_Trs20p_Trs23p_Trs31p_Trs33p_complex)
   H2O [cytoplasm] + GTP [cytoplasm] + KLMA 30456 OG M1 COP coated [cytoplasm] => H+ [cytoplasm] + phosphate [cytoplasm] + GDP [cytoplasm] + KLMA 30456 OG M1[Golgi] [Golgi]

1769. KLMA 30461 ERAD misfold sec Kar2p complex (KLMA_30461_misfold_ERAD_sec_Kar2p_complex)
   11 H2O[endoplasmic reticulum] + 11 ATP [endoplasmic reticulum] + KLMA_30461 [endoplasmic reticulum] => 11 H+[endoplasmic reticulum] + 11 phosphate [endoplasmic reticulum] + 11 ADP [endoplasmic reticulum] + KLMA_30461_misf [endoplasmic reticulum]

1770. KLMA 30461 cycle accumulation sec acc kar2p complex (KLMA_30461_cycle_accumulation_sec_acc_Kar2p_complex)
   110 H2O[endoplasmic reticulum] + 110 ATP [endoplasmic reticulum] + KLMA_30461_misf2 [endoplasmic reticulum] => 110 H+[endoplasmic reticulum] + 110 phosphate [endoplasmic reticulum] + 110 ADP [endoplasmic reticulum] + KLMA_30461_misfolding_acc [endoplasmic reticulum]

1771. KLMA_30461_COPII_TransM_ERGL1B_sec_Sec12p_Sar1p_Sec23p_Sec24p_Bet1p_Bos1p_complex Pre budding complex forming for soluble proteins (KLMA_30461_COPII_TransM_ERGL1B_sec_Sec12p_Sar1p_Sec23p_Sec24p_Bet1p_Bos1p_complex)
   H2O[endoplasmic reticulum] + GTP [endoplasmic reticulum] + KLMA_30461 [endoplasmic reticulum] => H+[endoplasmic reticulum] + GDP [endoplasmic reticulum] + phosphate [endoplasmic reticulum] + KLMA_30461_COP_coated [endoplasmic reticulum]

1772. KLMA_30461_COPII_common_ERGLA_Sec12p_Sar1p_Sec23p_Sec24p_Erv29p COPII formation (KLMA_30461_COPII_ERGL_sec_Sec13p_Sec31p_Sec16p_Sed4p_Sec5p_Sec17p_complex)
   KLMA_30461_COP_coated [endoplasmic reticulum] => KLMA 30461 COP coated [cytoplasm]

1773. KLMA_30461_COPII_common_ERGLA_Ypt1p_Uso1p_bug1p_Bet3p_Bet5p_Trs20p_Trs23p_Trs31p_Trs33p COPII fusion (KLMA_30461_COPII_ERGL_sec_Ypt1p_Uso1p_bug1p_Bet3p_Bet5p_Trs20p_Trs23p_Trs31p_Trs33p_complex)
   H2O [cytoplasm] + GTP [cytoplasm] + KLMA 30461 COP coated [cytoplasm] => H+ [cytoplasm] + phosphate [cytoplasm] + GDP [cytoplasm] + KLMA_30461[Golgi] [Golgi]

1774. KLMA 30468 ERAD misfold sec Kar2p complex (KLMA_30468_misfold_ERAD_sec_Kar2p_complex)
   11 H2O[endoplasmic reticulum] + 11 ATP [endoplasmic reticulum] + KLMA_30468 [endoplasmic reticulum] => 11 H+[endoplasmic reticulum] + 11 phosphate [endoplasmic reticulum] + 11 ADP [endoplasmic reticulum] + KLMA_30468_misf [endoplasmic reticulum]

1775. KLMA 30468 cycle accumulation sec acc kar2p complex (KLMA_30468_cycle_accumulation_sec_acc_Kar2p_complex)
   110 H2O[endoplasmic reticulum] + 110 ATP [endoplasmic reticulum] + KLMA_30468_misf2 [endoplasmic reticulum] => 110 H+[endoplasmic reticulum] + 110 phosphate [endoplasmic reticulum] + 110 ADP [endoplasmic reticulum] + KLMA_30468_misfolding_acc [endoplasmic reticulum]

1776. KLMA_30468_COPII_TransM_ERGL1B_sec_Sec12p_Sar1p_Sec23p_Sec24p_Bet1p_Bos1p_complex Pre budding complex forming for soluble proteins (KLMA_30468_COPII_TransM_ERGL1B_sec_Sec12p_Sar1p_Sec23p_Sec24p_Bet1p_Bos1p_complex)
   H2O[endoplasmic reticulum] + GTP [endoplasmic reticulum] + KLMA_30468 [endoplasmic reticulum] => H+[endoplasmic reticulum] + GDP [endoplasmic reticulum] + phosphate [endoplasmic reticulum] + KLMA_30468_COP_coated [endoplasmic reticulum]

1777. KLMA_30468_COPII_common_ERGLA_Sec12p_Sar1p_Sec23p_Sec24p_Erv29p COPII formation (KLMA_30468_COPII_ERGL_sec_Sec13p_Sec31p_Sec16p_Sed4p_Sec5p_Sec17p_complex)
   KLMA_30468_COP_coated [endoplasmic reticulum] => KLMA 30468 COP coated [cytoplasm]

1778. KLMA_30468_COPII_common_ERGLA_Ypt1p_Uso1p_bug1p_Bet3p_Bet5p_Trs20p_Trs23p_Trs31p_Trs33p COPII fusion (KLMA_30468_COPII_ERGL_sec_Ypt1p_Uso1p_bug1p_Bet3p_Bet5p_Trs20p_Trs23p_Trs31p_Trs33p_complex)
   H2O [cytoplasm] + GTP [cytoplasm] + KLMA 30468 COP coated [cytoplasm] => H+ [cytoplasm] + phosphate [cytoplasm] + GDP [cytoplasm] + KLMA_30468[Golgi] [Golgi]

1779. KLMA 30480 ERAD misfold sec Kar2p complex (KLMA_30480_misfold_ERAD_sec_Kar2p_complex)
   11 H2O[endoplasmic reticulum] + 11 ATP [endoplasmic reticulum] + KLMA_30480 [endoplasmic reticulum] => 11 H+[endoplasmic reticulum] + 11 phosphate [endoplasmic reticulum] + 11 ADP [endoplasmic reticulum] + KLMA_30480_misf [endoplasmic reticulum]

1780. KLMA 30480 cycle accumulation sec acc kar2p complex (KLMA_30480_cycle_accumulation_sec_acc_Kar2p_complex)
   110 H2O[endoplasmic reticulum] + 110 ATP [endoplasmic reticulum] + KLMA_30480_misf2 [endoplasmic reticulum] => 110 H+[endoplasmic reticulum] + 110 phosphate [endoplasmic reticulum] + 110 ADP [endoplasmic reticulum] + KLMA_30480_misfolding_acc [endoplasmic reticulum]

1781. KLMA_30480_s_COPII_normal_ERGL1A_sec_Sec12p_Sar1p_Sec23p_Sec24p_Erv29p_Bet1p_Bos1p_complex Pre budding complex forming for soluble proteins (KLMA_30480_COPII_normal_ERGL1A_sec_Sec12p_Sar1p_Sec23p_Sec24p_Erv29p_Bet1p_Bos1p_complex)
   H2O[endoplasmic reticulum] + GTP [endoplasmic reticulum] + KLMA_30480 [endoplasmic reticulum] => H+[endoplasmic reticulum] + GDP [endoplasmic reticulum] + phosphate [endoplasmic reticulum] + KLMA_30480_COP_coated [endoplasmic reticulum]

1782. KLMA_30480_COPII_common_ERGLA_Sec12p_Sar1p_Sec23p_Sec24p_Erv29p COPII formation (KLMA_30480_COPII_ERGL_sec_Sec13p_Sec31p_Sec16p_Sed4p_Sec5p_Sec17p_complex)
   KLMA_30480_COP_coated [endoplasmic reticulum] => KLMA 30480 COP coated [cytoplasm]

1783. KLMA_30480_COPII_common_ERGLA_Ypt1p_Uso1p_bug1p_Bet3p_Bet5p_Trs20p_Trs23p_Trs31p_Trs33p COPII fusion (KLMA_30480_COPII_ERGL_sec_Ypt1p_Uso1p_bug1p_Bet3p_Bet5p_Trs20p_Trs23p_Trs31p_Trs33p_complex)
   H2O [cytoplasm] + GTP [cytoplasm] + KLMA 30480 COP coated [cytoplasm] => H+ [cytoplasm] + phosphate [cytoplasm] + GDP [cytoplasm] + KLMA_30480[Golgi] [Golgi]

1784. KLMA_30485_GPI_removal of the unsaturated acyl chain at the sn-2 position of diacylglycerol to form lyso-GPI_Per1p (KLMA_30485_GPIRIII_sec_Per1p_complex)
   H2O[endoplasmic reticulum] + KLMA_30485_GPI_G2 [endoplasmic reticulum] => oleate [endoplasmic reticulum] + KLMA_30485_GPI_G3 [endoplasmic reticulum]

1785. KLMA_30485_GPI_C26 saturated acyl chain is transferred to the sn-2 position_Gup1p (KLMA_30485_GPIRIV_sec_Gup1p_complex)
   hexacosanoyl-CoA [endoplasmic reticulum] + KLMA_30485_GPI_G3 [endoplasmic reticulum] => H+[endoplasmic reticulum] + coenzyme A[endoplasmic reticulum] + KLMA_30485_GPI_G4 [endoplasmic reticulum]

1786. KLMA_30485_GPI_the lipid moiety is further changed to ceramide consisting of PHS with a hydroxy-C26 fatty acid_Cwh43p_Gpi7p_Mcd4p_complex (KLMA_30485_GPIRV_sec_Cwh43p_Gpi7p_Mcd4p_complex)
   ceramide-3(C26) [endoplasmic reticulum] + KLMA_30485_GPI_G4 [endoplasmic reticulum] => 1,2-diacyl-sn-glycerol[endoplasmic reticulum] + KLMA_30485_GPI_G5 [endoplasmic reticulum]

1787. KLMA_30485_GPI_removes a PEtN on the second mannose_Ted1p (KLMA_30485_GPIRVI_sec_Ted1p_complex)
   H2O[endoplasmic reticulum] + KLMA_30485_GPI_G5 [endoplasmic reticulum] => O-phosphoethanolamine [endoplasmic reticulum] + KLMA_30485_GPI_G6 [endoplasmic reticulum]

1788. KLMA_30485_GPI_G6_OG_M1_M9_ER demanosylation_s_ERAD3A_sec_Mns1p_complex (KLMA_30485_ERAD3A_sec_Mns1p_complex)
   3 H2O[endoplasmic reticulum] + KLMA_30485_GPI_G6_OG_M1_M9_misf_G1 [endoplasmic reticulum] => 3 D-mannose [endoplasmic reticulum] + KLMA_30485_GPI_G6_OG_M1_M9_misf_G2 [endoplasmic reticulum]

1789. KLMA_30485_GPI_G6_OG_M1_M9_ERNG_FL_NG_Htm1p_Pdi1P complex ER demanosylation (KLMA_30485_ERAD4A_sec_Mnl1p_Pdi1p_complex)
   3 H2O[endoplasmic reticulum] + KLMA_30485_GPI_G6_OG_M1_M9_misf_G2 [endoplasmic reticulum] => 3 D-mannose [endoplasmic reticulum] + KLMA_30485_GPI_G6_OG_M1_M9_misf_G3 [endoplasmic reticulum]

1790. KLMA 30485 GPI G6 OG M1 M9 GPImisfoldII (KLMA_30485_ERAD5A)
   H2O[endoplasmic reticulum] + KLMA_30485_GPI_G6_OG_M1_M9_misf_G3 [endoplasmic reticulum] => 6-O-2-O-alpha-D-mannosyl-(1-2)-{alpha-D-mannosyl-2-O-((2-aminoethyl)phosphoryl)-(1-2)-alpha-D-mannosyl-(1-6)-2-O-((2-aminoethyl)phosphoryl)-alpha-D-mannosyl-(1-4)-alpha-D-glucosaminyl}-O-inositol-P-ceramide C (C26) [endoplasmic reticulum] + KLMA_30485_GPI_G6_OG_M1_M9_misf_G4 [endoplasmic reticulum]

1791. KLMA_80235_GPI_GPI transfer using sugar and lipid dispatched from misfolded GPI protein_GPIR_complex (KLMA_80235_GPIRIB_sec_GPIR_complex)
   6-O-2-O-alpha-D-mannosyl-(1-2)-{alpha-D-mannosyl-2-O-((2-aminoethyl)phosphoryl)-(1-2)-alpha-D-mannosyl-(1-6)-2-O-((2-aminoethyl)phosphoryl)-alpha-D-mannosyl-(1-4)-alpha-D-glucosaminyl}-O-inositol-P-ceramide C (C26) [endoplasmic reticulum] + KLMA_80235 [endoplasmic reticulum] => H2O[endoplasmic reticulum] + KLMA_80235_GPI_G6 [endoplasmic reticulum]

1792. KLMA 80235 GPI G6 ERAD misfold sec Kar2p complex (KLMA_80235_misfold_ERAD_sec_Kar2p_complex)
   7 H2O[endoplasmic reticulum] + 7 ATP [endoplasmic reticulum] + KLMA_80235_GPI_G6 [endoplasmic reticulum] => 7 H+[endoplasmic reticulum] + 7 phosphate [endoplasmic reticulum] + 7 ADP [endoplasmic reticulum] + KLMA_80235_GPI_G6_misf [endoplasmic reticulum]

1793. KLMA_80235_GPI_G6_COPII_GPI_ERGL1C_sec_Sec12p_Sar1p_Sec23p_Sec24p_Emp24p_Erp1p_Erp2p_Erv25p_Bos1p_Bet1p_complex Pre budding complex forming for GPI-anchored proteins (KLMA_80235_COPII_GPI_ERGL1C_sec_Sec12p_Sar1p_Sec23p_Sec24p_Emp24p_Erp1p_Erp2p_Erv25p_Bos1p_Bet1p_complex)
   H2O[endoplasmic reticulum] + GTP [endoplasmic reticulum] + KLMA_80235_GPI_G6 [endoplasmic reticulum] => H+[endoplasmic reticulum] + GDP [endoplasmic reticulum] + phosphate [endoplasmic reticulum] + KLMA_80235_GPI_G6_GPI_G1_COP [endoplasmic reticulum]

1794. KLMA_80235_GPI_G6_COPII_GPI_ERGLB_Sec13p_Sec31p_Sec16p_Sed4p_Sec5p_Sec17p COPII formation (KLMA_80235_COPII_ERGL_sec_Sec13p_Sec31p_Sec16p_Sed4p_Sec5p_Sec17p_complex)
   KLMA_80235_GPI_G6_GPI_G1_COP [endoplasmic reticulum] => KLMA 80235 GPI G6 GPI G2 COP [cytoplasm]

1795. KLMA_80235_GPI_G6_COPII_GPI_ERGLB_Ypt1p_Uso1p_bug1p_Bet3p_Bet5p_Trs20p_Trs23p_Trs31p_Trs33p COPII fusion (KLMA_80235_COPII_ERGL_sec_Ypt1p_Uso1p_bug1p_Bet3p_Bet5p_Trs20p_Trs23p_Trs31p_Trs33p_complex)
   H2O [cytoplasm] + GTP [cytoplasm] + KLMA 80235 GPI G6 GPI G2 COP [cytoplasm] => H+ [cytoplasm] + phosphate [cytoplasm] + GDP [cytoplasm] + KLMA 80235 GPI G6[Golgi] [Golgi]

1796. KLMA 30485 GPI G6 OG M1 M9 cycle accumulation sec acc kar2p complex (KLMA_30485_cycle_accumulation_sec_acc_Kar2p_complex)
   150 H2O[endoplasmic reticulum] + 150 ATP [endoplasmic reticulum] + KLMA_30485_GPI_G6_OG_M1_M9_misf2 [endoplasmic reticulum] => 150 H+[endoplasmic reticulum] + 150 phosphate [endoplasmic reticulum] + 150 ADP [endoplasmic reticulum] + KLMA_30485_GPI_G6_OG_M1_M9_misfolding_acc [endoplasmic reticulum]

1797. KLMA 30497 ERAD misfold sec Kar2p complex (KLMA_30497_misfold_ERAD_sec_Kar2p_complex)
   45 H2O[endoplasmic reticulum] + 45 ATP [endoplasmic reticulum] + KLMA_30497 [endoplasmic reticulum] => 45 H+[endoplasmic reticulum] + 45 phosphate [endoplasmic reticulum] + 45 ADP [endoplasmic reticulum] + KLMA_30497_misf [endoplasmic reticulum]

1798. KLMA 30497 cycle accumulation sec acc kar2p complex (KLMA_30497_cycle_accumulation_sec_acc_Kar2p_complex)
   450 H2O[endoplasmic reticulum] + 450 ATP [endoplasmic reticulum] + KLMA_30497_misf2 [endoplasmic reticulum] => 450 H+[endoplasmic reticulum] + 450 phosphate [endoplasmic reticulum] + 450 ADP [endoplasmic reticulum] + KLMA_30497_misfolding_acc [endoplasmic reticulum]

1799. KLMA_30497_COPII_TransM_ERGL1B_sec_Sec12p_Sar1p_Sec23p_Sec24p_Bet1p_Bos1p_complex Pre budding complex forming for soluble proteins (KLMA_30497_COPII_TransM_ERGL1B_sec_Sec12p_Sar1p_Sec23p_Sec24p_Bet1p_Bos1p_complex)
   H2O[endoplasmic reticulum] + GTP [endoplasmic reticulum] + KLMA_30497 [endoplasmic reticulum] => H+[endoplasmic reticulum] + GDP [endoplasmic reticulum] + phosphate [endoplasmic reticulum] + KLMA_30497_COP_coated [endoplasmic reticulum]

1800. KLMA_30497_COPII_common_ERGLA_Sec12p_Sar1p_Sec23p_Sec24p_Erv29p COPII formation (KLMA_30497_COPII_ERGL_sec_Sec13p_Sec31p_Sec16p_Sed4p_Sec5p_Sec17p_complex)
   KLMA_30497_COP_coated [endoplasmic reticulum] => KLMA 30497 COP coated [cytoplasm]

1801. KLMA_30497_COPII_common_ERGLA_Ypt1p_Uso1p_bug1p_Bet3p_Bet5p_Trs20p_Trs23p_Trs31p_Trs33p COPII fusion (KLMA_30497_COPII_ERGL_sec_Ypt1p_Uso1p_bug1p_Bet3p_Bet5p_Trs20p_Trs23p_Trs31p_Trs33p_complex)
   H2O [cytoplasm] + GTP [cytoplasm] + KLMA 30497 COP coated [cytoplasm] => H+ [cytoplasm] + phosphate [cytoplasm] + GDP [cytoplasm] + KLMA_30497[Golgi] [Golgi]

1802. KLMA_30505_ERNG_FLI_NG_Cwh41p_complex ER Glycan trimming I (KLMA_30505_ERNG_FLI_NG_sec_Cwh41p_complex)
   5 H2O[endoplasmic reticulum] + KLMA_30505_G3M9 [endoplasmic reticulum] => 5 D-glucose[endoplasmic reticulum] + KLMA_30505_G2M9 [endoplasmic reticulum]

1803. KLMA_30505_ERNG_FLII_NG_Rot2p_complex ER Glycan trimming II (KLMA_30505_ERNG_FLII_NG_sec_Rot2p_complex)
   5 H2O[endoplasmic reticulum] + KLMA_30505_G2M9 [endoplasmic reticulum] => 5 D-glucose[endoplasmic reticulum] + KLMA_30505_G1M9 [endoplasmic reticulum]

1804. KLMA_30505_ERNG_FLIII_NG_Rot2p_complex ER Glycan trimming III (KLMA_30505_ERNG_FLIII_NG_sec_Rot2p_complex)
   5 H2O[endoplasmic reticulum] + KLMA_30505_G1M9 [endoplasmic reticulum] => 5 D-glucose[endoplasmic reticulum] + KLMA_30505_M9 [endoplasmic reticulum]

1805. KLMA_30505_ERNG_FLIV_NG_Mns1p_complex ER demanosylation I (KLMA_30505_ERNG_FLIV_NG_sec_Mns1p_complex)
   5 H2O[endoplasmic reticulum] + KLMA_30505_M9 [endoplasmic reticulum] => 5 D-mannose [endoplasmic reticulum] + KLMA_30505_M8 [endoplasmic reticulum]

1806. KLMA_30505_M8_COPII_TransM_ERGL1B_sec_Sec12p_Sar1p_Sec23p_Sec24p_Bet1p_Bos1p_complex Pre budding complex forming for soluble proteins (KLMA_30505_COPII_TransM_ERGL1B_sec_Sec12p_Sar1p_Sec23p_Sec24p_Bet1p_Bos1p_complex)
   H2O[endoplasmic reticulum] + GTP [endoplasmic reticulum] + KLMA_30505_M8 [endoplasmic reticulum] => H+[endoplasmic reticulum] + GDP [endoplasmic reticulum] + phosphate [endoplasmic reticulum] + KLMA_30505_M8_COP_coated [endoplasmic reticulum]

1807. KLMA_30505_M8_COPII_common_ERGLA_Sec12p_Sar1p_Sec23p_Sec24p_Erv29p COPII formation (KLMA_30505_COPII_ERGL_sec_Sec13p_Sec31p_Sec16p_Sed4p_Sec5p_Sec17p_complex)
   KLMA_30505_M8_COP_coated [endoplasmic reticulum] => KLMA 30505 M8 COP coated [cytoplasm]

1808. KLMA_30505_M8_COPII_common_ERGLA_Ypt1p_Uso1p_bug1p_Bet3p_Bet5p_Trs20p_Trs23p_Trs31p_Trs33p COPII fusion (KLMA_30505_COPII_ERGL_sec_Ypt1p_Uso1p_bug1p_Bet3p_Bet5p_Trs20p_Trs23p_Trs31p_Trs33p_complex)
   H2O [cytoplasm] + GTP [cytoplasm] + KLMA 30505 M8 COP coated [cytoplasm] => H+ [cytoplasm] + phosphate [cytoplasm] + GDP [cytoplasm] + KLMA 30505 M8[Golgi] [Golgi]

1809. KLMA 30505 M9 ERAD misfold sec Kar2p complex (KLMA_30505_misfold_ERAD_sec_Kar2p_complex)
   14 H2O[endoplasmic reticulum] + 14 ATP [endoplasmic reticulum] + KLMA_30505_M9 [endoplasmic reticulum] => 14 H+[endoplasmic reticulum] + 14 phosphate [endoplasmic reticulum] + 14 ADP [endoplasmic reticulum] + KLMA_30505_M9_misf [endoplasmic reticulum]

1810. KLMA_30505_M9_ER demanosylation_s_ERAD3A_sec_Mns1p_complex (KLMA_30505_ERAD3A_sec_Mns1p_complex)
   5 H2O[endoplasmic reticulum] + KLMA_30505_M9_misf_G1 [endoplasmic reticulum] => 5 D-mannose [endoplasmic reticulum] + KLMA_30505_M9_misf_G2 [endoplasmic reticulum]

1811. KLMA_30505_M9_ERNG_FL_NG_Htm1p_Pdi1P complex ER demanosylation (KLMA_30505_ERAD4A_sec_Mnl1p_Pdi1p_complex)
   5 H2O[endoplasmic reticulum] + KLMA_30505_M9_misf_G2 [endoplasmic reticulum] => 5 D-mannose [endoplasmic reticulum] + KLMA_30505_M9_misf_G3 [endoplasmic reticulum]

1812. KLMA 30505 M9 cycle accumulation sec acc kar2p complex (KLMA_30505_cycle_accumulation_sec_acc_Kar2p_complex)
   140 H2O[endoplasmic reticulum] + 140 ATP [endoplasmic reticulum] + KLMA_30505_M9_misf2 [endoplasmic reticulum] => 140 H+[endoplasmic reticulum] + 140 phosphate [endoplasmic reticulum] + 140 ADP [endoplasmic reticulum] + KLMA_30505_M9_misfolding_acc [endoplasmic reticulum]

1813. KLMA 30509 ERAD misfold sec Kar2p complex (KLMA_30509_misfold_ERAD_sec_Kar2p_complex)
   14 H2O[endoplasmic reticulum] + 14 ATP [endoplasmic reticulum] + KLMA_30509 [endoplasmic reticulum] => 14 H+[endoplasmic reticulum] + 14 phosphate [endoplasmic reticulum] + 14 ADP [endoplasmic reticulum] + KLMA_30509_misf [endoplasmic reticulum]

1814. KLMA 30509 cycle accumulation sec acc kar2p complex (KLMA_30509_cycle_accumulation_sec_acc_Kar2p_complex)
   140 H2O[endoplasmic reticulum] + 140 ATP [endoplasmic reticulum] + KLMA_30509_misf2 [endoplasmic reticulum] => 140 H+[endoplasmic reticulum] + 140 phosphate [endoplasmic reticulum] + 140 ADP [endoplasmic reticulum] + KLMA_30509_misfolding_acc [endoplasmic reticulum]

1815. KLMA_30509_COPII_TransM_ERGL1B_sec_Sec12p_Sar1p_Sec23p_Sec24p_Bet1p_Bos1p_complex Pre budding complex forming for soluble proteins (KLMA_30509_COPII_TransM_ERGL1B_sec_Sec12p_Sar1p_Sec23p_Sec24p_Bet1p_Bos1p_complex)
   H2O[endoplasmic reticulum] + GTP [endoplasmic reticulum] + KLMA_30509 [endoplasmic reticulum] => H+[endoplasmic reticulum] + GDP [endoplasmic reticulum] + phosphate [endoplasmic reticulum] + KLMA_30509_COP_coated [endoplasmic reticulum]

1816. KLMA_30509_COPII_common_ERGLA_Sec12p_Sar1p_Sec23p_Sec24p_Erv29p COPII formation (KLMA_30509_COPII_ERGL_sec_Sec13p_Sec31p_Sec16p_Sed4p_Sec5p_Sec17p_complex)
   KLMA_30509_COP_coated [endoplasmic reticulum] => KLMA 30509 COP coated [cytoplasm]

1817. KLMA_30509_COPII_common_ERGLA_Ypt1p_Uso1p_bug1p_Bet3p_Bet5p_Trs20p_Trs23p_Trs31p_Trs33p COPII fusion (KLMA_30509_COPII_ERGL_sec_Ypt1p_Uso1p_bug1p_Bet3p_Bet5p_Trs20p_Trs23p_Trs31p_Trs33p_complex)
   H2O [cytoplasm] + GTP [cytoplasm] + KLMA 30509 COP coated [cytoplasm] => H+ [cytoplasm] + phosphate [cytoplasm] + GDP [cytoplasm] + KLMA_30509[Golgi] [Golgi]

1818. KLMA_30539_ERNG_FLI_NG_Cwh41p_complex ER Glycan trimming I (KLMA_30539_ERNG_FLI_NG_sec_Cwh41p_complex)
   6 H2O[endoplasmic reticulum] + KLMA_30539_G3M9 [endoplasmic reticulum] => 6 D-glucose[endoplasmic reticulum] + KLMA_30539_G2M9 [endoplasmic reticulum]

1819. KLMA_30539_ERNG_FLII_NG_Rot2p_complex ER Glycan trimming II (KLMA_30539_ERNG_FLII_NG_sec_Rot2p_complex)
   6 H2O[endoplasmic reticulum] + KLMA_30539_G2M9 [endoplasmic reticulum] => 6 D-glucose[endoplasmic reticulum] + KLMA_30539_G1M9 [endoplasmic reticulum]

1820. KLMA_30539_ERNG_FLIII_NG_Rot2p_complex ER Glycan trimming III (KLMA_30539_ERNG_FLIII_NG_sec_Rot2p_complex)
   6 H2O[endoplasmic reticulum] + KLMA_30539_G1M9 [endoplasmic reticulum] => 6 D-glucose[endoplasmic reticulum] + KLMA_30539_M9 [endoplasmic reticulum]

1821. KLMA_30539_ERNG_FLIV_NG_Mns1p_complex ER demanosylation I (KLMA_30539_ERNG_FLIV_NG_sec_Mns1p_complex)
   6 H2O[endoplasmic reticulum] + KLMA_30539_M9 [endoplasmic reticulum] => 6 D-mannose [endoplasmic reticulum] + KLMA_30539_M8 [endoplasmic reticulum]

1822. KLMA_30539_M8_COPII_TransM_ERGL1B_sec_Sec12p_Sar1p_Sec23p_Sec24p_Bet1p_Bos1p_complex Pre budding complex forming for soluble proteins (KLMA_30539_COPII_TransM_ERGL1B_sec_Sec12p_Sar1p_Sec23p_Sec24p_Bet1p_Bos1p_complex)
   H2O[endoplasmic reticulum] + GTP [endoplasmic reticulum] + KLMA_30539_M8 [endoplasmic reticulum] => H+[endoplasmic reticulum] + GDP [endoplasmic reticulum] + phosphate [endoplasmic reticulum] + KLMA_30539_M8_COP_coated [endoplasmic reticulum]

1823. KLMA_30539_M8_COPII_common_ERGLA_Sec12p_Sar1p_Sec23p_Sec24p_Erv29p COPII formation (KLMA_30539_COPII_ERGL_sec_Sec13p_Sec31p_Sec16p_Sed4p_Sec5p_Sec17p_complex)
   KLMA_30539_M8_COP_coated [endoplasmic reticulum] => KLMA 30539 M8 COP coated [cytoplasm]

1824. KLMA_30539_M8_COPII_common_ERGLA_Ypt1p_Uso1p_bug1p_Bet3p_Bet5p_Trs20p_Trs23p_Trs31p_Trs33p COPII fusion (KLMA_30539_COPII_ERGL_sec_Ypt1p_Uso1p_bug1p_Bet3p_Bet5p_Trs20p_Trs23p_Trs31p_Trs33p_complex)
   H2O [cytoplasm] + GTP [cytoplasm] + KLMA 30539 M8 COP coated [cytoplasm] => H+ [cytoplasm] + phosphate [cytoplasm] + GDP [cytoplasm] + KLMA 30539 M8[Golgi] [Golgi]

1825. KLMA 30539 M9 ERAD misfold sec Kar2p complex (KLMA_30539_misfold_ERAD_sec_Kar2p_complex)
   16 H2O[endoplasmic reticulum] + 16 ATP [endoplasmic reticulum] + KLMA_30539_M9 [endoplasmic reticulum] => 16 H+[endoplasmic reticulum] + 16 phosphate [endoplasmic reticulum] + 16 ADP [endoplasmic reticulum] + KLMA_30539_M9_misf [endoplasmic reticulum]

1826. KLMA_30539_M9_ER demanosylation_s_ERAD3A_sec_Mns1p_complex (KLMA_30539_ERAD3A_sec_Mns1p_complex)
   6 H2O[endoplasmic reticulum] + KLMA_30539_M9_misf_G1 [endoplasmic reticulum] => 6 D-mannose [endoplasmic reticulum] + KLMA_30539_M9_misf_G2 [endoplasmic reticulum]

1827. KLMA_30539_M9_ERNG_FL_NG_Htm1p_Pdi1P complex ER demanosylation (KLMA_30539_ERAD4A_sec_Mnl1p_Pdi1p_complex)
   6 H2O[endoplasmic reticulum] + KLMA_30539_M9_misf_G2 [endoplasmic reticulum] => 6 D-mannose [endoplasmic reticulum] + KLMA_30539_M9_misf_G3 [endoplasmic reticulum]

1828. KLMA 30539 M9 cycle accumulation sec acc kar2p complex (KLMA_30539_cycle_accumulation_sec_acc_Kar2p_complex)
   160 H2O[endoplasmic reticulum] + 160 ATP [endoplasmic reticulum] + KLMA_30539_M9_misf2 [endoplasmic reticulum] => 160 H+[endoplasmic reticulum] + 160 phosphate [endoplasmic reticulum] + 160 ADP [endoplasmic reticulum] + KLMA_30539_M9_misfolding_acc [endoplasmic reticulum]

1829. KLMA_30545_ERNG_FLI_NG_Cwh41p_complex ER Glycan trimming I (KLMA_30545_ERNG_FLI_NG_sec_Cwh41p_complex)
   5 H2O[endoplasmic reticulum] + KLMA_30545_G3M9 [endoplasmic reticulum] => 5 D-glucose[endoplasmic reticulum] + KLMA_30545_G2M9 [endoplasmic reticulum]

1830. KLMA_30545_ERNG_FLII_NG_Rot2p_complex ER Glycan trimming II (KLMA_30545_ERNG_FLII_NG_sec_Rot2p_complex)
   5 H2O[endoplasmic reticulum] + KLMA_30545_G2M9 [endoplasmic reticulum] => 5 D-glucose[endoplasmic reticulum] + KLMA_30545_G1M9 [endoplasmic reticulum]

1831. KLMA_30545_ERNG_FLIII_NG_Rot2p_complex ER Glycan trimming III (KLMA_30545_ERNG_FLIII_NG_sec_Rot2p_complex)
   5 H2O[endoplasmic reticulum] + KLMA_30545_G1M9 [endoplasmic reticulum] => 5 D-glucose[endoplasmic reticulum] + KLMA_30545_M9 [endoplasmic reticulum]

1832. KLMA_30545_ERNG_FLIV_NG_Mns1p_complex ER demanosylation I (KLMA_30545_ERNG_FLIV_NG_sec_Mns1p_complex)
   5 H2O[endoplasmic reticulum] + KLMA_30545_M9 [endoplasmic reticulum] => 5 D-mannose [endoplasmic reticulum] + KLMA_30545_M8 [endoplasmic reticulum]